One subsystem of AGORA2 Proteus mirabilis WGLW6, a genome-scale metabolic model of Proteus mirabilis WGLW6, version 2.01: 24 reactions and 41 genes.
Reactions are grouped by the subsystem they have in other AGORA2 strains.

1. aconitase (half-reaction A, Citrate hydro-lyase), EC 4.2.1.3
   Citrate ⇌ cis-Aconitate + Water  (cytoplasm)
   Genes: HMPREF1311_RS09655 or ((WP_004248112.1 or HMPREF1311_RS06310) and unknown gene)
   MetaNetX MNXR443

2. aconitase (half-reaction B, Isocitrate hydro-lyase), EC 4.2.1.3
   cis-Aconitate + Water ⇌ Isocitrate  (cytoplasm)
   Genes: HMPREF1311_RS09655 or ((WP_004248112.1 or HMPREF1311_RS06310) and unknown gene)
   MetaNetX MNXR30609

3. Isocitrate Dehydrogenase (NADP), EC 1.1.1.42
   Isocitrate + Nicotinamide adenine dinucleotide phosphate → 2-Oxoglutarate + Carbon dioxide + Nicotinamide adenine dinucleotide phosphate - reduced  (cytoplasm)
   Genes: 1125694.3.881_7.peg or 1125694.3.935_7.peg

4. 2-oxoglutarate dehydrogenase, EC 1.2.4.2
   2-Oxoglutarate + proton + Thiamine diphosphate → 3-Carboxy-1-hydroxypropyl-ThPP + Carbon dioxide  (cytoplasm)
   Genes: 1125694.3.1742_11.peg or 1125694.3.491_11.peg or 1125694.3.492_12.peg
   MetaNetX MNXR70375

5. 3-Carboxy-1-hydroxypropyl-ThPP:lipoamide, EC 1.2.4.2
   3-Carboxy-1-hydroxypropyl-ThPP + lipoamide ⇌ S-Succinyldihydrolipoamide + Thiamine diphosphate  (cytoplasm)
   Genes: 1125694.3.1742_11.peg or 1125694.3.491_11.peg or 1125694.3.492_12.peg
   MetaNetX MNXR79613

6. Isocitrate lyase, EC 4.1.3.1
   Isocitrate → glyoxylate + Succinate  (cytoplasm)
   Genes: 1125694.3.2799_41.peg
   MetaNetX MNXR31733

7. succinate dehydrogenase
   Flavin adenine dinucleotide oxidized + Succinate → Flavin adenine dinucleotide reduced + Fumarate  (cytoplasm)
   Genes: HMPREF1311_RS02510 or HMPREF1311_RS02515 or ((WP_004244416.1 or HMPREF1311_RS02520 or HMPREF1311_RS11885) and (HMPREF1311_RS02525 or HMPREF1311_RS11880) and unknown gene) or WP_004245412.1 or HMPREF1311_RS11870 or WP_004248869.1 or WP_004245411.1 or HMPREF1311_RS11875

8. fumarate reductase, EC 1.3.99.1
   Fumarate + Menaquinol 8 → Menaquinone 8 + Succinate  (cytoplasm)
   Genes: 1125694.3.2357_26.peg or 1125694.3.2358_24.peg or 1125694.3.2359_23.peg or 1125694.3.2360_22.peg or 1125694.3.489_22.peg
   MetaNetX MNXR26704

9. Malate dehydrogenase (menaquinone 8 as acceptor), EC 1.1.5.4
   L-malate + Menaquinone 8 → Menaquinol 8 + Oxaloacetate  (cytoplasm)
   Genes: 1125694.3.1854_40.peg
   MetaNetX MNXR26688

10. Malate Dehydrogenase, EC 1.1.1.299, 1.1.1.37
   L-malate + Nicotinamide adenine dinucleotide ⇌ proton + Nicotinamide adenine dinucleotide - reduced + Oxaloacetate  (cytoplasm)
   Genes: 1125694.3.3325_38.peg
   Rhea 21435; KEGG R00342; MetaNetX MNXR101439

11. ITP oxaloacetate carboxy lyase adding ITP phosphoenolpyruvate forming, irreversible
   ITP(3-) + Oxaloacetate → Carbon dioxide + IDP(3-) + Phosphoenolpyruvate  (cytoplasm)
   Genes: HMPREF1311_RS17980 or WP_004249758.1

12. Oxaloacetate synthase, reversible, EC 2.3.3.1, 2.3.3.3, 4.1.3.7
   Citrate + Coenzyme A + proton ⇌ Acetyl-CoA + Water + Oxaloacetate  (cytoplasm)
   Genes: 1125694.3.486.peg
   MetaNetX MNXR1298

13. phosphoenolpyruvate carboxykinase, EC 4.1.1.49
   ATP + Oxaloacetate → ADP + Carbon dioxide + Phosphoenolpyruvate  (cytoplasm)
   Genes: HMPREF1311_RS18525

14. succinate dehydrogenase (irreversible) (menaquinone8)
   Menaquinone 8 + Succinate → Fumarate + Menaquinol 8  (cytoplasm)
   Genes: 1125694.3.487_29.peg or 1125694.3.488_33.peg

15. fumarate reductase, EC 1.3.99.1
   2-Demethylmenaquinol 8 + Fumarate → 2-Demethylmenaquinone 8 + Succinate  (cytoplasm)
   Genes: 1125694.3.2357_26.peg or 1125694.3.2358_24.peg or 1125694.3.2359_23.peg or 1125694.3.2360_22.peg or 1125694.3.489_22.peg
   MetaNetX MNXR69006

16. succinate dehydrogenase (irreversible), EC 1.3.5.2
   Ubiquinone-8 + Succinate → Fumarate + Ubiquinol-8  (cytoplasm)
   Genes: 1125694.3.487_29.peg or 1125694.3.488_33.peg
   MetaNetX MNXR69008

17. fumarate reductase, EC 1.3.99.1
   Fumarate + Ubiquinol-8 → Ubiquinone-8 + Succinate  (cytoplasm)

18. succinyl-CoA synthetase (ADP-forming), EC 6.2.1.5
   ATP + Coenzyme A + Succinate ⇌ ADP + hydrogenphosphate + Succinyl-CoA  (cytoplasm)
   Genes: 1125694.3.493_21.peg or 1125694.3.494_20.peg
   MetaNetX MNXR4958

19. succinyl-CoA:enzyme N6-(dihydrolipoyl)lysine S-succinyltransferase, irreversible
   dihydrolipoamide + Succinyl-CoA → S-Succinyldihydrolipoamide + Coenzyme A  (cytoplasm)
   Genes: 1125694.3.1742_11.peg or 1125694.3.491_11.peg or 1125694.3.492_12.peg

20. Fumarase, EC 4.2.1.2
   Fumarate + Water ⇌ L-malate  (cytoplasm)
   Genes: 1125694.3.1237_36.peg
   Rhea 12463; KEGG R01082; MetaNetX MNXR99705

21. (S)-Malate:FAD oxidoreductase, irreversible
   Flavin adenine dinucleotide oxidized + L-malate → Flavin adenine dinucleotide reduced + Oxaloacetate  (cytoplasm)
   Genes: WP_004248489.1 or HMPREF1311_RS09305

22. Malate dehydrogenase (ubiquinone 8 as acceptor), EC 1.1.5.4
   L-malate + Ubiquinone-8 → Oxaloacetate + Ubiquinol-8  (cytoplasm)
   Genes: 1125694.3.1854_40.peg
   MetaNetX MNXR69427

23. malic enzyme (NAD), EC 1.1.1.38
   L-malate + Nicotinamide adenine dinucleotide → Carbon dioxide + Nicotinamide adenine dinucleotide - reduced + Pyruvate  (cytoplasm)
   Genes: WP_004244507.1 or HMPREF1311_RS02880
   MetaNetX MNXR3470

24. succinate dehyrdogenase, EC 1.3.99.1
   Flavin adenine dinucleotide reduced + Ubiquinone-8 ⇌ Flavin adenine dinucleotide oxidized + Ubiquinol-8  (cytoplasm)
   Genes: ((WP_004244416.1 or HMPREF1311_RS02520 or HMPREF1311_RS11885) and (HMPREF1311_RS11880 or HMPREF1311_RS02525)) or HMPREF1311_RS02510 or HMPREF1311_RS02515
   MetaNetX MNXR84240

Genes: 1125694.3.1742_11.peg, 1125694.3.491_11.peg, 1125694.3.492_12.peg, HMPREF1311_RS09655, WP_004248112.1, HMPREF1311_RS06310, 1125694.3.2357_26.peg, 1125694.3.2358_24.peg, 1125694.3.2359_23.peg, 1125694.3.2360_22.peg, 1125694.3.489_22.peg, 1125694.3.1237_36.peg, 1125694.3.881_7.peg, 1125694.3.935_7.peg, 1125694.3.2799_41.peg, WP_004248489.1, HMPREF1311_RS09305, 1125694.3.3325_38.peg, 1125694.3.1854_40.peg, WP_004244507.1, HMPREF1311_RS02880, HMPREF1311_RS17980, WP_004249758.1, 1125694.3.486.peg, HMPREF1311_RS18525, HMPREF1311_RS02510, HMPREF1311_RS02515, WP_004244416.1, HMPREF1311_RS02520, HMPREF1311_RS11885, HMPREF1311_RS02525, HMPREF1311_RS11880, WP_004245412.1, HMPREF1311_RS11870, WP_004248869.1, WP_004245411.1, HMPREF1311_RS11875, 1125694.3.487_29.peg, 1125694.3.488_33.peg, 1125694.3.493_21.peg, 1125694.3.494_20.peg

Subsystem: Citric acid cycle